One subsystem of 2702.518 (emmamglass/bacterialvaginosis_interactions), a genome-scale metabolic model of Gardnerella vaginalis: 64 reactions.
The model file names no subsystems; reactions are grouped by the subsystem or pathway that their identifiers have in BiGG, VMH, KEGG or MetaCyc, so a group may be only a fragment of its pathway.

1. JM_Cre_733
   Oxaloacetate [extracellular] + H+ [extracellular] + Citrate [extracellular] <=> Citrate [cytosol] + Oxaloacetate [cytosol] + H+ [cytosol]

2. malate/oxaloacetate shuttle
   Oxaloacetate [extracellular] + L-Malate [extracellular] <=> Oxaloacetate [cytosol] + L-Malate [cytosol]

3. citrate transport in via Co complex
   H+ [extracellular] + Citrate [extracellular] + Co2+ [extracellular] <=> H+ [cytosol] + Citrate [cytosol] + Co2+ [cytosol]

4. Co(III) Reductase: S. oneidensis
   2 Co3+ [extracellular] + methymenaquinol 7 [extracellular] <=> 2 H+ [cytosol] + 2 Co2+ [cytosol] + methylmenaquinone 7 [cytosol]

5. Fe (III) Reductase (methylmenaquinone 7: 2H per 2 e-)
   2 fe3 [extracellular] + methymenaquinol 7 [extracellular] <=> 2 Fe2+ [cytosol] + methylmenaquinone 7 [cytosol] + 2 H+ [cytosol]

6. Tetrathionate Reductase
   Tetrathionate [extracellular] + methymenaquinol 7 [extracellular] <=> 2 H2S2O3 [cytosol] + methylmenaquinone 7 [cytosol]

7. Sulfite Reductase (methylmenaquinone)
   Sulfite [extracellular] + 3 methymenaquinol 7 [extracellular] <=> 3 H2O [cytosol] + H2S [cytosol] + 3 methylmenaquinone 7 [cytosol]

8. squalene endoplamic reticular transport
   Supraene [extracellular] <=> Supraene [cytosol]

9. all-trans-Octaprenyl diphosphate
   Farnesylfarnesylgeraniol [extracellular] <=> Farnesylfarnesylgeraniol [cytosol]

10. fatty acid peroxisomal transport
   tetracosanoate [extracellular] <=> tetracosanoate [cytosol]

11. dAMP transport via diffusion (extracellular to periplasm)
   dAMP [extracellular] <=> dAMP [cytosol]

12. Dipeptide transport (ala-gln)
   L-ala-L-gln [extracellular] <=> L-ala-L-gln [cytosol]

13. sulfate transport via sodium symport
   Sulfate [extracellular] + 2 Na+ [extracellular] <=> 2 Na+ [cytosol] + Sulfate [cytosol]

14. Trans-Rxnavi-26433.Ce.Brachyexp.Cpd0-1133_Cpd0-1133
   Celloheptaose [extracellular] <=> Celloheptaose [cytosol]

15. TRANS-RXN0-480.cp
   Selenocysteine [extracellular] <=> Selenocysteine [cytosol]

16. Transport of dethiobiotin, mitochondrial
   Dethiobiotin [extracellular] <=> Dethiobiotin [cytosol]

17. -
   Malonyl-CoA [extracellular] <=> Malonyl-CoA [cytosol]

18. Dipeptide transport (ala-leu)
   L-ala-L-leu [extracellular] <=> L-ala-L-leu [cytosol]

19. L-Prolinylglycine transport via diffusion (extracellular to periplasm)
   L-Prolinylglycine [extracellular] <=> L-Prolinylglycine [cytosol]

20. Trans-Rxnbwi-115630.Ce.Maizeexp.Udp-N-Acetyl-D-Glucosamine_Udp-N-Acetyl-D-Glucosamine
   UDP-N-acetylglucosamine [extracellular] <=> UDP-N-acetylglucosamine [cytosol]

21. catechol transport via diffusion ( periplasm)
   Catechol [extracellular] <=> Catechol [cytosol]

22. farnesyl diphosphate transport (mitochondrial)
   Farnesyldiphosphate [extracellular] <=> Farnesyldiphosphate [cytosol]

23. Acyl-[acyl-carrier-protein] transporter, mitochondrial
   Acetyl-ACP [extracellular] <=> Acetyl-ACP [cytosol]

24. manganese transport in via proton symport, EC 2.A.55.-.-
   Mn2+ [extracellular] + H+ [extracellular] <=> Mn2+ [cytosol] + H+ [cytosol]

25. sulfate transport exchange via proton symport
   Sulfite [extracellular] + H+ [extracellular] <=> H+ [cytosol] + Sulfite [cytosol]

26. fatty acid peroxisomal transport via ABC system
   Tetradecenoyl-CoA [extracellular] + H2O [extracellular] + ATP [cytosol] <=> ADP [cytosol] + Phosphate [cytosol] + H+ [cytosol] + Tetradecenoyl-CoA [cytosol]

27. sphinganine 1-phosphate endoplasmic reticular transport
   Sphinganine 1-phosphate [extracellular] <=> Sphinganine 1-phosphate [cytosol]

28. Intracellular_FADH2_transport
   FADH2 [extracellular] <=> FADH2 [cytosol]

29. TRANS-RXN0-479.cp
   Selenite [extracellular] + H2O [extracellular] + ATP [cytosol] <=> ADP [cytosol] + Phosphate [cytosol] + H+ [cytosol] + Selenite [cytosol]

30. Dipeptide transport (ala-his)
   L-ala-L-his [extracellular] <=> L-ala-L-his [cytosol]

31. Dipeptide transport (met-ala)
   L-met-L-ala [extracellular] <=> L-met-L-ala [cytosol]

32. calcium (Ca+2) transport via diffusion (extracellular to periplasm)
   Ca2+ [extracellular] <=> Ca2+ [cytosol]

33. Chloride/Proton Antiport
   2 Cl- [extracellular] + H+ [extracellular] <=> H+ [cytosol] + 2 Cl- [cytosol]

34. Acyl-[acyl-carrier-protein] transporter
   hexadecanoyl-acp [extracellular] <=> hexadecanoyl-acp [cytosol]

35. 3Mop Reversible Trasport
   3MOP [extracellular] <=> 3MOP [cytosol]

36. Light_rxn_1
   2 NADPH [cytosol] + O2 [cytosol] + 14 H+ [cytosol] => 2 H2O [extracellular] + 2 NADP [cytosol] + 12 H+ [extracellular]

37. Mitochondrial thiamine pyrophosphate carrier 1
   TPP [extracellular] <=> TPP [cytosol]

38. D-alanyl-D-alanine (DalaDala) transport via diffusion (extracellular to periplasm)
   Ala-Ala [extracellular] <=> Ala-Ala [cytosol]

39. magnesium transport in/out via permease (no H+), EC 1.A.35.-.-
   Mg [extracellular] <=> Mg [cytosol]

40. Fructoselysine transport via proton symport (periplasm)
   fructoselysine [extracellular] + H+ [extracellular] <=> H+ [cytosol] + fructoselysine [cytosol]

41. 5-Methyltetrahydrofolate mitochondrial transport via diffusion
   5-Methyltetrahydrofolate [extracellular] <=> 5-Methyltetrahydrofolate [cytosol]

42. LalaDgluMdapDala (pentapeptide) transport via diffusion (extracellular to periplasm)
   L-alanine-D-glutamate-meso-2,6-diaminoheptanedioate-D-alanine [extracellular] <=> L-alanine-D-glutamate-meso-2,6-diaminoheptanedioate-D-alanine [cytosol]

43. Quinolinate reversible mitochondrial transport
   Quinolinate [extracellular] <=> Quinolinate [cytosol]

44. 3-methyl-2-oxobutanoate transport, diffusion, mitochondrial
   3-Methyl-2-oxobutanoate [extracellular] <=> 3-Methyl-2-oxobutanoate [cytosol]

45. NADH dehydrogenase (ubiquinone-8 & 3.5 protons)
   10 Ubiquinone-8 [extracellular] + 10 NADH [cytosol] + 45 H+ [extracellular] <=> 10 Ubiquinol-8 [cytosol] + 10 NAD [cytosol] + 35 H+ [cytosol]

46. aspartate-glutamate peroxisomal shuttle
   L-Glutamate [extracellular] + L-Aspartate [extracellular] <=> L-Glutamate [cytosol] + L-Aspartate [cytosol]

47. -
   L-Glutamate [extracellular] + L-Proline [extracellular] <=> L-Glutamate [cytosol] + L-Proline [cytosol]

48. Cotransport of L-methionine and H+
   2 L-Methionine [extracellular] + 2 H+ [extracellular] <=> 2 L-Methionine [cytosol] + 2 H+ [cytosol]

49. L-Isoleucine Transport In Via Sodium Symport
   L-Isoleucine [extracellular] + Na+ [extracellular] <=> L-Isoleucine [cytosol] + Na+ [cytosol]

50. Cotransport of L-cysteine and H+
   2 H+ [extracellular] + 2 L-Cysteine [extracellular] <=> 2 H+ [cytosol] + 2 L-Cysteine [cytosol]

51. Trans-Rxnbwi-115637.Ce.Maizeexp.Tyr_Tyr, EC 2.A.3.1.-
   L-Tyrosine [extracellular] + H+ [extracellular] <=> H+ [cytosol] + L-Tyrosine [cytosol]

52. sodium independent glutamine/arginine exchange
   L-Arginine [extracellular] + L-Glutamine [extracellular] <=> L-Arginine [cytosol] + L-Glutamine [cytosol]

53. Cotransport of L-histidine and H+
   2 H+ [extracellular] + 2 L-Histidine [extracellular] <=> 2 H+ [cytosol] + 2 L-Histidine [cytosol]

54. Cotransport of L-alanine and H+
   2 L-Alanine [extracellular] + 2 H+ [extracellular] <=> 2 L-Alanine [cytosol] + 2 H+ [cytosol]

55. Nonpolar-Amino-Acid-Transporting Atpase, EC 3.6.3.22
   L-Valine [extracellular] + H2O [extracellular] + ATP [cytosol] => ADP [cytosol] + Phosphate [cytosol] + H+ [cytosol] + L-Valine [cytosol]

56. Atp Phosphohydrolase (Polar-Amino-Acid-Importing), EC 3.6.3.21
   L-Lysine [extracellular] + H2O [extracellular] + ATP [cytosol] => ADP [cytosol] + Phosphate [cytosol] + L-Lysine [cytosol] + H+ [cytosol]

57. Trans-Rxnbwi-115362.Ce.Maizeexp.Asn_Asn
   L-Asparagine [extracellular] <=> L-Asparagine [cytosol]

58. Cotransport of L-serine and H+
   2 L-Serine [extracellular] + 2 H+ [extracellular] <=> 2 L-Serine [cytosol] + 2 H+ [cytosol]

59. Cotransport of L-glycine and H+
   2 Glycine [extracellular] + 2 H+ [extracellular] <=> 2 Glycine [cytosol] + 2 H+ [cytosol]

60. Cotransport of L-phenylalanine and H+
   2 L-Phenylalanine [extracellular] + 2 H+ [extracellular] <=> 2 L-Phenylalanine [cytosol] + 2 H+ [cytosol]

61. Nonpolar-Amino-Acid-Transporting Atpase, EC 3.6.3.22
   H2O [extracellular] + ATP [cytosol] + L-Tryptophan [extracellular] => ADP [cytosol] + Phosphate [cytosol] + L-Tryptophan [cytosol] + H+ [cytosol]

62. L-threonine transport via diffusion (extracellular to periplasm)
   L-Threonine [extracellular] <=> L-Threonine [cytosol]

63. Cotransport of L-leucine and H+
   2 H+ [extracellular] + 2 L-Leucine [extracellular] <=> 2 H+ [cytosol] + 2 L-Leucine [cytosol]

64. Glucose dehydrogenase (ubiquinone-8 as acceptor) (periplasm)
   H2O [extracellular] + D-Glucose [extracellular] + Ubiquinone-8 [extracellular] => H+ [cytosol] + GLCN [cytosol] + Ubiquinol-8 [cytosol]

Subsystem: Transport